Transport, extracellular in Homo sapiens (part 21 of 21)
Subsystem of Recon3D (draeger-lab/ModelPolisher), a genome-scale metabolic model of Homo sapiens. It holds 2652 reactions and 291 genes.

2561. Transport of 1-Arachidonoyl-Glycero-3-Phosphocholine, EC 3.6.3.44, 3.6.3.1
   H2O [cytosol] + ATP [cytosol] + 1-Arachidonoyl-Glycero-3-Phosphocholine [cytosol] → H+ [cytosol] + ADP [cytosol] + Orthophosphate [cytosol] + 1-Arachidonoyl-Glycero-3-Phosphocholine [extracellular space]
   Genes: ABCB4 or ABCA1 or ATP8B1 or ATP8B2 or ATP10A
   Evidence: PMID 9070263, 11355874, 25947375

2562. Transport of 1-Arachidonoyl-Glycero-3-Phosphocholine, Vescicular
   1-Arachidonoyl-Glycero-3-Phosphocholine [extracellular space] → 1-Arachidonoyl-Glycero-3-Phosphocholine [cytosol]
   Evidence: PMID 10856719
   Note: vescicular transport of phospholipids into the cell

2563. Transport of 1-Docosahexaenoylglycerophosphocholine, EC 3.6.3.44, 3.6.3.1
   H2O [cytosol] + ATP [cytosol] + 1-Docosahexaenoylglycerophosphocholine [cytosol] → H+ [cytosol] + ADP [cytosol] + Orthophosphate [cytosol] + 1-Docosahexaenoylglycerophosphocholine [extracellular space]
   Genes: ABCB4 or ABCA1 or ATP8B1 or ATP8B2 or ATP10A
   Evidence: PMID 9070263, 11355874, 25947375

2564. Transport of 1-Docosahexaenoylglycerophosphocholine, Vescicular
   1-Docosahexaenoylglycerophosphocholine [extracellular space] → 1-Docosahexaenoylglycerophosphocholine [cytosol]
   Evidence: PMID 10856719
   Note: vescicular transport of phospholipids into the cell

2565. Transport of 1-Eicosadienoylglycerophosphocholine (Delta 11, 14), EC 3.6.3.44, 3.6.3.1
   H2O [cytosol] + ATP [cytosol] + 1-Eicosadienoylglycerophosphocholine (Delta 11,14) [cytosol] → H+ [cytosol] + ADP [cytosol] + Orthophosphate [cytosol] + 1-Eicosadienoylglycerophosphocholine (Delta 11,14) [extracellular space]
   Genes: ABCB4 or ABCA1 or ATP8B1 or ATP8B2 or ATP10A
   Evidence: PMID 9070263, 11355874, 25947375

2566. Transport of 1-Eicosadienoylglycerophosphocholine (Delta 11, 14), Vescicular
   1-Eicosadienoylglycerophosphocholine (Delta 11,14) [extracellular space] → 1-Eicosadienoylglycerophosphocholine (Delta 11,14) [cytosol]
   Evidence: PMID 10856719
   Note: vescicular transport of phospholipids into the cell

2567. Transport of 1-Eicosatrienoylglycerophosphocholine (Delta 11, 14, 17), EC 3.6.3.44, 3.6.3.1
   H2O [cytosol] + ATP [cytosol] + 1-Eicosatrienoylglycerophosphocholine (Delta 11, 14, 17) [cytosol] → H+ [cytosol] + ADP [cytosol] + Orthophosphate [cytosol] + 1-Eicosatrienoylglycerophosphocholine (Delta 11, 14, 17) [extracellular space]
   Genes: ABCB4 or ABCA1 or ATP8B1 or ATP8B2 or ATP10A
   Evidence: PMID 9070263, 11355874, 25947375

2568. Transport of 1-Eicosatrienoylglycerophosphocholine (Delta 11, 14, 17), Vescicular
   1-Eicosatrienoylglycerophosphocholine (Delta 11, 14, 17) [extracellular space] → 1-Eicosatrienoylglycerophosphocholine (Delta 11, 14, 17) [cytosol]
   Evidence: PMID 10856719
   Note: vescicular transport of phospholipids into the cell

2569. Transport of 1-Heptadecanoylglycerophosphocholine, EC 3.6.3.44, 3.6.3.1
   H2O [cytosol] + ATP [cytosol] + 1-Heptadecanoylglycerophosphocholine [cytosol] → H+ [cytosol] + ADP [cytosol] + Orthophosphate [cytosol] + 1-Heptadecanoylglycerophosphocholine [extracellular space]
   Genes: ABCB4 or ABCA1 or ATP8B1 or ATP8B2 or ATP10A
   Evidence: PMID 9070263, 11355874, 25947375

2570. Transport of 1-Heptadecanoylglycerophosphocholine, Vescicular
   1-Heptadecanoylglycerophosphocholine [extracellular space] → 1-Heptadecanoylglycerophosphocholine [cytosol]
   Evidence: PMID 10856719
   Note: vescicular transport of phospholipids into the cell

2571. Transport of 1-Linoleoylglycerophosphocholine (Delta 9, 12), EC 3.6.3.44, 3.6.3.1
   H2O [cytosol] + ATP [cytosol] + 1-Linoleoylglycerophosphocholine (Delta 9,12) [cytosol] → H+ [cytosol] + ADP [cytosol] + Orthophosphate [cytosol] + 1-Linoleoylglycerophosphocholine (Delta 9,12) [extracellular space]
   Genes: ABCB4 or ABCA1 or ATP8B1 or ATP8B2 or ATP10A
   Evidence: PMID 9070263, 11355874, 25947375

2572. Transport of 1-Linoleoylglycerophosphocholine (Delta 9, 12), Vescicular, EC 3.6.3.44, 3.6.3.1
   1-Linoleoylglycerophosphocholine (Delta 9,12) [extracellular space] → 1-Linoleoylglycerophosphocholine (Delta 9,12) [cytosol]
   Evidence: PMID 10856719
   Note: vescicular transport of phospholipids into the cell

2573. Transport of 1-Myristoylglycerophosphocholine, EC 3.6.3.44, 3.6.3.1
   H2O [cytosol] + ATP [cytosol] + 1-Myristoylglycerophosphocholine [cytosol] → H+ [cytosol] + ADP [cytosol] + Orthophosphate [cytosol] + 1-Myristoylglycerophosphocholine [extracellular space]
   Genes: ABCB4 or ABCA1 or ATP8B1 or ATP8B2 or ATP10A
   Evidence: PMID 9070263, 11355874, 25947375

2574. Transport of 1-Myristoylglycerophosphocholine, Vescicular
   1-Myristoylglycerophosphocholine [extracellular space] → 1-Myristoylglycerophosphocholine [cytosol]
   Evidence: PMID 10856719
   Note: vescicular transport of phospholipids into the cell

2575. Transport of 1-Pentadecanoylglycerophosphocholine, Sn1-Lpc (15:0), EC 3.6.3.44, 3.6.3.1
   H2O [cytosol] + ATP [cytosol] + 1-Pentadecanoylglycerophosphocholine, Sn1-Lpc (15:0) [cytosol] → H+ [cytosol] + ADP [cytosol] + Orthophosphate [cytosol] + 1-Pentadecanoylglycerophosphocholine, Sn1-Lpc (15:0) [extracellular space]
   Genes: ABCB4 or ABCA1 or ATP8B1 or ATP8B2 or ATP10A
   Evidence: PMID 9070263, 11355874, 25947375

2576. Transport of 1-Pentadecanoylglycerophosphocholine, Sn1-Lpc (15:0), Vescicular
   1-Pentadecanoylglycerophosphocholine, Sn1-Lpc (15:0) [extracellular space] → 1-Pentadecanoylglycerophosphocholine, Sn1-Lpc (15:0) [cytosol]
   Evidence: PMID 10856719
   Note: vescicular transport of phospholipids into the cell

2577. Transport of 1-Octadeca-Trienoylglycerophosphocholine, Sn1-Lpc (18:3, Delta 9, 12, 15), EC 3.6.3.44, 3.6.3.1
   H2O [cytosol] + ATP [cytosol] + 1-Octadeca-Trienoylglycerophosphocholine, Sn1-Lpc (18:3, Delta 9, 12, 15) [cytosol] → H+ [cytosol] + ADP [cytosol] + Orthophosphate [cytosol] + 1-Octadeca-Trienoylglycerophosphocholine, Sn1-Lpc (18:3, Delta 9, 12, 15) [extracellular space]
   Genes: ABCB4 or ABCA1 or ATP8B1 or ATP8B2 or ATP10A
   Evidence: PMID 9070263, 11355874, 25947375

2578. Transport of 1-Octadeca-Trienoylglycerophosphocholine, Sn1-Lpc (18:3, Delta 9, 12, 15), Vescicular
   1-Octadeca-Trienoylglycerophosphocholine, Sn1-Lpc (18:3, Delta 9, 12, 15) [extracellular space] → 1-Octadeca-Trienoylglycerophosphocholine, Sn1-Lpc (18:3, Delta 9, 12, 15) [cytosol]
   Evidence: PMID 10856719
   Note: vescicular transport of phospholipids into the cell

2579. Transport of 1-Octadeca-Trienoylglycerophosphocholine, Sn1-Lpc (18:3, Delta 6, 9, 12), EC 3.6.3.44, 3.6.3.1
   H2O [cytosol] + ATP [cytosol] + 1-Octadeca-Trienoylglycerophosphocholine, Sn1-Lpc (18:3, Delta 6, 9, 12) [cytosol] → H+ [cytosol] + ADP [cytosol] + Orthophosphate [cytosol] + 1-Octadeca-Trienoylglycerophosphocholine, Sn1-Lpc (18:3, Delta 6, 9, 12) [extracellular space]
   Genes: ABCB4 or ABCA1 or ATP8B1 or ATP8B2 or ATP10A
   Evidence: PMID 9070263, 11355874, 25947375

2580. Transport of 1-Octadeca-Trienoylglycerophosphocholine, Sn1-Lpc (18:3, Delta 6, 9, 12), Vescicular
   1-Octadeca-Trienoylglycerophosphocholine, Sn1-Lpc (18:3, Delta 6, 9, 12) [extracellular space] → 1-Octadeca-Trienoylglycerophosphocholine, Sn1-Lpc (18:3, Delta 6, 9, 12) [cytosol]
   Evidence: PMID 10856719
   Note: vescicular transport of phospholipids into the cell

2581. Transport of 1-NoNADecanoylglycerophosphocholine, Sn1-Lpc (19:0), EC 3.6.3.44, 3.6.3.1
   H2O [cytosol] + ATP [cytosol] + 1-Nonadecanoylglycerophosphocholine, Sn1-Lpc (19:0) [cytosol] → H+ [cytosol] + ADP [cytosol] + Orthophosphate [cytosol] + 1-Nonadecanoylglycerophosphocholine, Sn1-Lpc (19:0) [extracellular space]
   Genes: ABCB4 or ABCA1 or ATP8B1 or ATP8B2 or ATP10A
   Evidence: PMID 9070263, 11355874, 25947375

2582. Transport of 1-NoNADecanoylglycerophosphocholine, Sn1-Lpc (19:0), Vescicular, EC 3.6.3.44, 3.6.3.1
   1-Nonadecanoylglycerophosphocholine, Sn1-Lpc (19:0) [extracellular space] → 1-Nonadecanoylglycerophosphocholine, Sn1-Lpc (19:0) [cytosol]
   Evidence: PMID 10856719
   Note: vescicular transport of phospholipids into the cell

2583. Transport of 1-Eicosenoylglycerophosphocholine (Delta 11) , Sn1-Lpc (20:1), EC 3.6.3.44, 3.6.3.1
   H2O [cytosol] + ATP [cytosol] + 1-Eicosenoylglycerophosphocholine (Delta 11) ,Sn1-Lpc (20:1) [cytosol] → H+ [cytosol] + ADP [cytosol] + Orthophosphate [cytosol] + 1-Eicosenoylglycerophosphocholine (Delta 11) ,Sn1-Lpc (20:1) [extracellular space]
   Genes: ABCB4 or ABCA1 or ATP8B1 or ATP8B2 or ATP10A
   Evidence: PMID 9070263, 11355874, 25947375

2584. Transport of 1-Eicosenoylglycerophosphocholine (Delta 11) , Sn1-Lpc (20:1), Vescicular, EC 3.6.3.44, 3.6.3.1
   1-Eicosenoylglycerophosphocholine (Delta 11) ,Sn1-Lpc (20:1) [extracellular space] → 1-Eicosenoylglycerophosphocholine (Delta 11) ,Sn1-Lpc (20:1) [cytosol]
   Evidence: PMID 10856719
   Note: vescicular transport of phospholipids into the cell

2585. Transport of 1-Dihomo-Linolenoylglycerophosphocholine (20:3, Delta 8, 11, 14), Lysopc A C20:3, EC 3.6.3.44, 3.6.3.1
   H2O [cytosol] + ATP [cytosol] + 1-Dihomo-Linolenoylglycerophosphocholine (20:3, Delta 8, 11, 14), Lysopc A C20:3 [cytosol] → H+ [cytosol] + ADP [cytosol] + Orthophosphate [cytosol] + 1-Dihomo-Linolenoylglycerophosphocholine (20:3, Delta 8, 11, 14), Lysopc A C20:3 [extracellular space]
   Genes: ABCB4 or ABCA1 or ATP8B1 or ATP8B2 or ATP10A
   Evidence: PMID 9070263, 11355874, 25947375

2586. Transport of 1-Dihomo-Linolenoylglycerophosphocholine (20:3, Delta 8, 11, 14), Lysopc A C20:3, Vescicular, EC 3.6.3.44, 3.6.3.1
   1-Dihomo-Linolenoylglycerophosphocholine (20:3, Delta 8, 11, 14), Lysopc A C20:3 [extracellular space] → 1-Dihomo-Linolenoylglycerophosphocholine (20:3, Delta 8, 11, 14), Lysopc A C20:3 [cytosol]
   Evidence: PMID 10856719
   Note: vescicular transport of phospholipids into the cell

2587. Transport of 1-Eicosatetraenoylglycerophosphocholine (Delta 8, 11, 14, 17), Sn1-Lpc (20:4), EC 3.6.3.44, 3.6.3.1
   H2O [cytosol] + ATP [cytosol] + 1-Eicosatetraenoylglycerophosphocholine (Delta 8, 11, 14, 17), Sn1-Lpc (20:4) [cytosol] → H+ [cytosol] + ADP [cytosol] + Orthophosphate [cytosol] + 1-Eicosatetraenoylglycerophosphocholine (Delta 8, 11, 14, 17), Sn1-Lpc (20:4) [extracellular space]
   Genes: ABCB4 or ABCA1 or ATP8B1 or ATP8B2 or ATP10A
   Evidence: PMID 9070263, 11355874, 25947375

2588. Transport of 1-Eicosatetraenoylglycerophosphocholine (Delta 8, 11, 14, 17), Sn1-Lpc (20:4), Vescicular, EC 3.6.3.44, 3.6.3.1
   1-Eicosatetraenoylglycerophosphocholine (Delta 8, 11, 14, 17), Sn1-Lpc (20:4) [extracellular space] → 1-Eicosatetraenoylglycerophosphocholine (Delta 8, 11, 14, 17), Sn1-Lpc (20:4) [cytosol]
   Evidence: PMID 10856719
   Note: vescicular transport of phospholipids into the cell

2589. Transport of 1-Eicosapentenoylglycerophosphocholine (Delta 5, 8, 11, 14, 17), Sn1-Lpc (20:5), EC 3.6.3.44, 3.6.3.1
   H2O [cytosol] + ATP [cytosol] + 1-Eicosapentenoylglycerophosphocholine (Delta 5, 8, 11, 14, 17), Sn1-Lpc (20:5) [cytosol] → H+ [cytosol] + ADP [cytosol] + Orthophosphate [cytosol] + 1-Eicosapentenoylglycerophosphocholine (Delta 5, 8, 11, 14, 17), Sn1-Lpc (20:5) [extracellular space]
   Genes: ABCB4 or ABCA1 or ATP8B1 or ATP8B2 or ATP10A
   Evidence: PMID 9070263, 11355874, 25947375

2590. Transport of 1-Eicosapentenoylglycerophosphocholine (Delta 5, 8, 11, 14, 17), Sn1-Lpc (20:5), Vescicular, EC 3.6.3.44, 3.6.3.1
   1-Eicosapentenoylglycerophosphocholine (Delta 5, 8, 11, 14, 17), Sn1-Lpc (20:5) [extracellular space] → 1-Eicosapentenoylglycerophosphocholine (Delta 5, 8, 11, 14, 17), Sn1-Lpc (20:5) [cytosol]
   Evidence: PMID 10856719
   Note: vescicular transport of phospholipids into the cell

2591. Transport of 1-Docosatetraenoylglycerophosphocholine (Delta 7, 10, 13, 16), Sn1-Lpc (22:4), EC 3.6.3.44, 3.6.3.1
   H2O [cytosol] + ATP [cytosol] + 1-Docosatetraenoylglycerophosphocholine (Delta 7, 10, 13, 16), Sn1-Lpc (22:4) [cytosol] → H+ [cytosol] + ADP [cytosol] + Orthophosphate [cytosol] + 1-Docosatetraenoylglycerophosphocholine (Delta 7, 10, 13, 16), Sn1-Lpc (22:4) [extracellular space]
   Genes: ABCB4 or ABCA1 or ATP8B1 or ATP8B2 or ATP10A
   Evidence: PMID 9070263, 11355874, 25947375

2592. Transport of 1-Docosatetraenoylglycerophosphocholine (Delta 7, 10, 13, 16), Sn1-Lpc (22:4), Vescicular, EC 3.6.3.44, 3.6.3.1
   1-Docosatetraenoylglycerophosphocholine (Delta 7, 10, 13, 16), Sn1-Lpc (22:4) [extracellular space] → 1-Docosatetraenoylglycerophosphocholine (Delta 7, 10, 13, 16), Sn1-Lpc (22:4) [cytosol]
   Evidence: PMID 10856719
   Note: vescicular transport of phospholipids into the cell

2593. Transport of 1-Docosapentenoylglycerophosphocholine (Delta 7, 10, 13, 16, 19), Sn1-Lpc (22:5)-W3, EC 3.6.3.44, 3.6.3.1
   H2O [cytosol] + ATP [cytosol] + 1-Docosapentenoylglycerophosphocholine (Delta 7, 10, 13, 16, 19), Sn1-Lpc (22:5)-W3 [cytosol] → H+ [cytosol] + ADP [cytosol] + Orthophosphate [cytosol] + 1-Docosapentenoylglycerophosphocholine (Delta 7, 10, 13, 16, 19), Sn1-Lpc (22:5)-W3 [extracellular space]
   Genes: ABCB4 or ABCA1 or ATP8B1 or ATP8B2 or ATP10A
   Evidence: PMID 9070263, 11355874, 25947375

2594. Transport of 1-Docosapentenoylglycerophosphocholine (Delta 7, 10, 13, 16, 19), Sn1-Lpc (22:5)-W3, Vescicular, EC 3.6.3.44, 3.6.3.1
   1-Docosapentenoylglycerophosphocholine (Delta 7, 10, 13, 16, 19), Sn1-Lpc (22:5)-W3 [extracellular space] → 1-Docosapentenoylglycerophosphocholine (Delta 7, 10, 13, 16, 19), Sn1-Lpc (22:5)-W3 [cytosol]
   Evidence: PMID 10856719
   Note: vescicular transport of phospholipids into the cell

2595. Transport of 1-Docosapentenoylglycerophosphocholine (Delta 4, 7, 10, 13, 16), Sn1-Lpc (22:5)-W6, EC 3.6.3.44, 3.6.3.1
   H2O [cytosol] + ATP [cytosol] + 1-Docosapentenoylglycerophosphocholine (Delta 4, 7, 10, 13, 16), Sn1-Lpc (22:5)-W6 [cytosol] → H+ [cytosol] + ADP [cytosol] + Orthophosphate [cytosol] + 1-Docosapentenoylglycerophosphocholine (Delta 4, 7, 10, 13, 16), Sn1-Lpc (22:5)-W6 [extracellular space]
   Genes: ABCB4 or ABCA1 or ATP8B1 or ATP8B2 or ATP10A
   Evidence: PMID 9070263, 11355874, 25947375

2596. Transport of 1-Docosapentenoylglycerophosphocholine (Delta 4, 7, 10, 13, 16), Sn1-Lpc (22:5)-W6, Vescicular, EC 3.6.3.44, 3.6.3.1
   1-Docosapentenoylglycerophosphocholine (Delta 4, 7, 10, 13, 16), Sn1-Lpc (22:5)-W6 [extracellular space] → 1-Docosapentenoylglycerophosphocholine (Delta 4, 7, 10, 13, 16), Sn1-Lpc (22:5)-W6 [cytosol]
   Evidence: PMID 10856719
   Note: vescicular transport of phospholipids into the cell

2597. Transport of 1-Lignocericylglycerophosphocholine (24:0), Lysopc A C24, EC 3.6.3.44, 3.6.3.1
   H2O [cytosol] + ATP [cytosol] + 1-Lignocericylglycerophosphocholine (24:0), Lysopc A C24 [cytosol] → H+ [cytosol] + ADP [cytosol] + Orthophosphate [cytosol] + 1-Lignocericylglycerophosphocholine (24:0), Lysopc A C24 [extracellular space]
   Genes: ABCB4 or ABCA1 or ATP8B1 or ATP8B2 or ATP10A
   Evidence: PMID 9070263, 11355874, 25947375

2598. Transport of 1-Lignocericylglycerophosphocholine (24:0), Lysopc A C24, Vescicular, EC 3.6.3.44, 3.6.3.1
   1-Lignocericylglycerophosphocholine (24:0), Lysopc A C24 [extracellular space] → 1-Lignocericylglycerophosphocholine (24:0), Lysopc A C24 [cytosol]
   Evidence: PMID 10856719
   Note: vescicular transport of phospholipids into the cell

2599. Transport of 1-Oleoylglycerophosphocholine (Delta 9), EC 3.6.3.44, 3.6.3.1
   H2O [cytosol] + ATP [cytosol] + 1-Oleoylglycerophosphocholine (Delta 9) [cytosol] → H+ [cytosol] + ADP [cytosol] + Orthophosphate [cytosol] + 1-Oleoylglycerophosphocholine (Delta 9) [extracellular space]
   Genes: ABCB4 or ABCA1 or ATP8B1 or ATP8B2 or ATP10A
   Evidence: PMID 9070263, 11355874, 25947375

2600. Transport of 1-Oleoylglycerophosphocholine (Delta 9), Vescicular, EC 3.6.3.44, 3.6.3.1
   1-Oleoylglycerophosphocholine (Delta 9) [extracellular space] → 1-Oleoylglycerophosphocholine (Delta 9) [cytosol]
   Evidence: PMID 10856719
   Note: vescicular transport of phospholipids into the cell

2601. Transport of 1-Palmitoleoylglycerophosphocholine (Delta 9), EC 3.6.3.44, 3.6.3.1
   H2O [cytosol] + ATP [cytosol] + 1-Palmitoleoylglycerophosphocholine (Delta 9) [cytosol] → H+ [cytosol] + ADP [cytosol] + Orthophosphate [cytosol] + 1-Palmitoleoylglycerophosphocholine (Delta 9) [extracellular space]
   Genes: ABCB4 or ABCA1 or ATP8B1 or ATP8B2 or ATP10A
   Evidence: PMID 9070263, 11355874, 25947375

2602. Transport of 1-Palmitoleoylglycerophosphocholine (Delta 9), Vescicular, EC 3.6.3.44, 3.6.3.1
   1-Palmitoleoylglycerophosphocholine (Delta 9) [extracellular space] → 1-Palmitoleoylglycerophosphocholine (Delta 9) [cytosol]
   Evidence: PMID 10856719
   Note: vescicular transport of phospholipids into the cell

2603. Transport of 1-Stearoylglycerophosphocholine, EC 3.6.3.44, 3.6.3.1
   H2O [cytosol] + ATP [cytosol] + 1-Stearoylglycerophosphocholine [cytosol] → H+ [cytosol] + ADP [cytosol] + Orthophosphate [cytosol] + 1-Stearoylglycerophosphocholine [extracellular space]
   Genes: ABCB4 or ABCA1 or ATP8B1 or ATP8B2 or ATP10A
   Evidence: PMID 9070263, 11355874, 25947375

2604. Transport of 1-Stearoylglycerophosphocholine, Vescicular, EC 3.6.3.44, 3.6.3.1
   1-Stearoylglycerophosphocholine [extracellular space] → 1-Stearoylglycerophosphocholine [cytosol]
   Evidence: PMID 10856719
   Note: vescicular transport of phospholipids into the cell

2605. Transport of 1-Didecanoylglycerophosphoethanolamine (C12:0 Pe), EC 3.6.3.1
   H2O [cytosol] + ATP [cytosol] + 1-Didecanoylglycerophosphoethanolamine (C12:0 Pe) [cytosol] → H+ [cytosol] + ADP [cytosol] + Orthophosphate [cytosol] + 1-Didecanoylglycerophosphoethanolamine (C12:0 Pe) [extracellular space]
   Genes: ATP11A or ATP11C
   Evidence: PMID 25947375

2606. Transport of 1-Didecanoylglycerophosphoethanolamine (C12:0 Pe), Vescicular, EC 3.6.3.44, 3.6.3.1
   1-Didecanoylglycerophosphoethanolamine (C12:0 Pe) [extracellular space] → 1-Didecanoylglycerophosphoethanolamine (C12:0 Pe) [cytosol]
   Evidence: PMID 10856719
   Note: vescicular transport of phospholipids into the cell

2607. Transport of 1-Tridecanoylglycerophosphoethanolamine (C13:0 Pe), EC 3.6.3.1
   H2O [cytosol] + ATP [cytosol] + 1-Tridecanoylglycerophosphoethanolamine (C13:0 Pe) [cytosol] → H+ [cytosol] + ADP [cytosol] + Orthophosphate [cytosol] + 1-Tridecanoylglycerophosphoethanolamine (C13:0 Pe) [extracellular space]
   Genes: ATP11A or ATP11C
   Evidence: PMID 25947375

2608. Transport of 1-Tridecanoylglycerophosphoethanolamine (C13:0 Pe), Vescicular, EC 3.6.3.44, 3.6.3.1
   1-Tridecanoylglycerophosphoethanolamine (C13:0 Pe) [extracellular space] → 1-Tridecanoylglycerophosphoethanolamine (C13:0 Pe) [cytosol]
   Evidence: PMID 10856719
   Note: vescicular transport of phospholipids into the cell

2609. Transport of 1-Myristoylglycerophosphoethanolamine (C14:0 Pe), EC 3.6.3.1
   H2O [cytosol] + ATP [cytosol] + 1-Myristoylglycerophosphoethanolamine (C14:0 Pe) [cytosol] → H+ [cytosol] + ADP [cytosol] + Orthophosphate [cytosol] + 1-Myristoylglycerophosphoethanolamine (C14:0 Pe) [extracellular space]
   Genes: ATP11A or ATP11C
   Evidence: PMID 25947375

2610. Transport of 1-Myristoylglycerophosphoethanolamine (C14:0 Pe), Vescicular, EC 3.6.3.44, 3.6.3.1
   1-Myristoylglycerophosphoethanolamine (C14:0 Pe) [extracellular space] → 1-Myristoylglycerophosphoethanolamine (C14:0 Pe) [cytosol]
   Evidence: PMID 10856719
   Note: vescicular transport of phospholipids into the cell

2611. Transport of 1-Pentadecanoylglycerophosphoethanolamine (C15:0 Pe), EC 3.6.3.1
   H2O [cytosol] + ATP [cytosol] + 1-Pentadecanoylglycerophosphoethanolamine (C15:0 Pe) [cytosol] → H+ [cytosol] + ADP [cytosol] + Orthophosphate [cytosol] + 1-Pentadecanoylglycerophosphoethanolamine (C15:0 Pe) [extracellular space]
   Genes: ATP11A or ATP11C
   Evidence: PMID 25947375

2612. Transport of 1-Pentadecanoylglycerophosphoethanolamine (C15:0 Pe), Vescicular, EC 3.6.3.44, 3.6.3.1
   1-Pentadecanoylglycerophosphoethanolamine (C15:0 Pe) [extracellular space] → 1-Pentadecanoylglycerophosphoethanolamine (C15:0 Pe) [cytosol]
   Evidence: PMID 10856719
   Note: vescicular transport of phospholipids into the cell

2613. Transport of 1-Hexadecenoylglycerophosphoethanolamine (C16:1 Pe, Delta 9), EC 3.6.3.1
   H2O [cytosol] + ATP [cytosol] + 1-Hexadecenoylglycerophosphoethanolamine (C16:1 Pe, Delta 9) [cytosol] → H+ [cytosol] + ADP [cytosol] + Orthophosphate [cytosol] + 1-Hexadecenoylglycerophosphoethanolamine (C16:1 Pe, Delta 9) [extracellular space]
   Genes: ATP11A or ATP11C
   Evidence: PMID 25947375

2614. Transport of 1-Hexadecenoylglycerophosphoethanolamine (C16:1 Pe, Delta 9), Vescicular, EC 3.6.3.44, 3.6.3.1
   1-Hexadecenoylglycerophosphoethanolamine (C16:1 Pe, Delta 9) [extracellular space] → 1-Hexadecenoylglycerophosphoethanolamine (C16:1 Pe, Delta 9) [cytosol]
   Evidence: PMID 10856719
   Note: vescicular transport of phospholipids into the cell

2615. Transport of 1-Heptadecanoylglycerophosphoethanolamine (C17:0 Pe), EC 3.6.3.1
   H2O [cytosol] + ATP [cytosol] + 1-Heptadecanoylglycerophosphoethanolamine (C17:0 Pe) [cytosol] → H+ [cytosol] + ADP [cytosol] + Orthophosphate [cytosol] + 1-Heptadecanoylglycerophosphoethanolamine (C17:0 Pe) [extracellular space]
   Genes: ATP11A or ATP11C
   Evidence: PMID 25947375

2616. Transport of 1-Heptadecanoylglycerophosphoethanolamine (C17:0 Pe), Vescicular, EC 3.6.3.44, 3.6.3.1
   1-Heptadecanoylglycerophosphoethanolamine (C17:0 Pe) [extracellular space] → 1-Heptadecanoylglycerophosphoethanolamine (C17:0 Pe) [cytosol]
   Evidence: PMID 10856719
   Note: vescicular transport of phospholipids into the cell

2617. 1-Eicosatrienoylglycerophosphoethanolamine (Delta 11, 14, 17), Lpe (20:3), EC 3.6.3.1
   H2O [cytosol] + ATP [cytosol] + 1-Eicosatrienoylglycerophosphoethanolamine (Delta 11, 14, 17), Lpe (20:3) [cytosol] → H+ [cytosol] + ADP [cytosol] + Orthophosphate [cytosol] + 1-Eicosatrienoylglycerophosphoethanolamine (Delta 11, 14, 17), Lpe (20:3) [extracellular space]
   Genes: ATP11A or ATP11C
   Evidence: PMID 25947375

2618. 1-Eicosatrienoylglycerophosphoethanolamine (Delta 11, 14, 17), Lpe (20:3), Vescicular, EC 3.6.3.44, 3.6.3.1
   1-Eicosatrienoylglycerophosphoethanolamine (Delta 11, 14, 17), Lpe (20:3) [extracellular space] → 1-Eicosatrienoylglycerophosphoethanolamine (Delta 11, 14, 17), Lpe (20:3) [cytosol]
   Evidence: PMID 10856719
   Note: vescicular transport of phospholipids into the cell

2619. Transport of 1-Docosahexenoylglyceroethanolamine (Delta 4, 7, 10, 13, 16, 19), Lpe (22:6), EC 3.6.3.1
   H2O [cytosol] + ATP [cytosol] + 1-Docosahexenoylglyceroethanolamine (Delta 4, 7, 10, 13, 16, 19), Lpe (22:6) [cytosol] → H+ [cytosol] + ADP [cytosol] + Orthophosphate [cytosol] + 1-Docosahexenoylglyceroethanolamine (Delta 4, 7, 10, 13, 16, 19), Lpe (22:6) [extracellular space]
   Genes: ATP11A or ATP11C
   Evidence: PMID 25947375

2620. Transport of 1-Docosahexenoylglyceroethanolamine (Delta 4, 7, 10, 13, 16, 19), Lpe (22:6), Vescicular, EC 3.6.3.44, 3.6.3.1
   1-Docosahexenoylglyceroethanolamine (Delta 4, 7, 10, 13, 16, 19), Lpe (22:6) [extracellular space] → 1-Docosahexenoylglyceroethanolamine (Delta 4, 7, 10, 13, 16, 19), Lpe (22:6) [cytosol]
   Evidence: PMID 10856719
   Note: vescicular transport of phospholipids into the cell

2621. Transport of 2-Linoleoylglycerophosphoethanolamine, EC 3.6.3.1
   H2O [cytosol] + ATP [cytosol] + 2-Linoleoylglycerophosphoethanolamine [cytosol] → H+ [cytosol] + ADP [cytosol] + Orthophosphate [cytosol] + 2-Linoleoylglycerophosphoethanolamine [extracellular space]
   Genes: ATP11A or ATP11C
   Evidence: PMID 25947375

2622. Transport of 2-Linoleoylglycerophosphoethanolamine, Vescicular, EC 3.6.3.44, 3.6.3.1
   2-Linoleoylglycerophosphoethanolamine [extracellular space] → 2-Linoleoylglycerophosphoethanolamine [cytosol]
   Evidence: PMID 10856719
   Note: vescicular transport of phospholipids into the cell

2623. Transport of 1-Arachidonoyl-Sn-Glycero-3-Phosphoethanolamine, EC 3.6.3.1
   H2O [cytosol] + ATP [cytosol] + 1-Arachidonoyl-Sn-Glycero-3-Phosphoethanolamine [cytosol] → H+ [cytosol] + ADP [cytosol] + Orthophosphate [cytosol] + 1-Arachidonoyl-Sn-Glycero-3-Phosphoethanolamine [extracellular space]
   Genes: ATP11A or ATP11C
   Evidence: PMID 25947375

2624. Transport of 1-Arachidonoyl-Sn-Glycero-3-Phosphoethanolamine, Vescicular, EC 3.6.3.44, 3.6.3.1
   1-Arachidonoyl-Sn-Glycero-3-Phosphoethanolamine [extracellular space] → 1-Arachidonoyl-Sn-Glycero-3-Phosphoethanolamine [cytosol]
   Evidence: PMID 10856719
   Note: vescicular transport of phospholipids into the cell

2625. Transport of 1-Dihomo-Linolenoylglycerophosphoethanolamine (20:3, Delta 8, 11, 14), EC 3.6.3.1
   H2O [cytosol] + ATP [cytosol] + 1-Dihomo-Linolenoylglycerophosphoethanolamine (20:3, Delta 8, 11, 14) [cytosol] → H+ [cytosol] + ADP [cytosol] + Orthophosphate [cytosol] + 1-Dihomo-Linolenoylglycerophosphoethanolamine (20:3, Delta 8, 11, 14) [extracellular space]
   Genes: ATP11A or ATP11C
   Evidence: PMID 25947375

2626. Transport of 1-Dihomo-Linolenoylglycerophosphoethanolamine (20:3, Delta 8, 11, 14), Vescicular, EC 3.6.3.44, 3.6.3.1
   1-Dihomo-Linolenoylglycerophosphoethanolamine (20:3, Delta 8, 11, 14) [extracellular space] → 1-Dihomo-Linolenoylglycerophosphoethanolamine (20:3, Delta 8, 11, 14) [cytosol]
   Evidence: PMID 10856719
   Note: vescicular transport of phospholipids into the cell

2627. Transport of 1-Linoleoylglycerophosphoethanolamine (Delta 9, 12), EC 3.6.3.1
   H2O [cytosol] + ATP [cytosol] + 1-Linoleoylglycerophosphoethanolamine (Delta 9,12) [cytosol] → H+ [cytosol] + ADP [cytosol] + Orthophosphate [cytosol] + 1-Linoleoylglycerophosphoethanolamine (Delta 9,12) [extracellular space]
   Genes: ATP11A or ATP11C
   Evidence: PMID 25947375

2628. Transport of 1-Linoleoylglycerophosphoethanolamine (Delta 9, 12), Vescicular, EC 3.6.3.44, 3.6.3.1
   1-Linoleoylglycerophosphoethanolamine (Delta 9,12) [extracellular space] → 1-Linoleoylglycerophosphoethanolamine (Delta 9,12) [cytosol]
   Evidence: PMID 10856719
   Note: vescicular transport of phospholipids into the cell

2629. Transport of 1-Palmitoylglycerophosphoethanolamine, EC 3.6.3.1
   H2O [cytosol] + ATP [cytosol] + 1-Palmitoylglycerophosphoethanolamine [cytosol] → H+ [cytosol] + ADP [cytosol] + Orthophosphate [cytosol] + 1-Palmitoylglycerophosphoethanolamine [extracellular space]
   Genes: ATP11A or ATP11C
   Evidence: PMID 25947375

2630. Transport of 1-Palmitoylglycerophosphoethanolamine, Vescicular, EC 3.6.3.1
   1-Palmitoylglycerophosphoethanolamine [extracellular space] → 1-Palmitoylglycerophosphoethanolamine [cytosol]
   Evidence: PMID 10856719
   Note: vescicular transport of phospholipids into the cell

2631. Transport of 1-Oleoylglycerophosphoethanolamine (Delta 9), EC 3.6.3.1
   H2O [cytosol] + ATP [cytosol] + 1-Oleoylglycerophosphoethanolamine (Delta 9) [cytosol] → H+ [cytosol] + ADP [cytosol] + Orthophosphate [cytosol] + 1-Oleoylglycerophosphoethanolamine (Delta 9) [extracellular space]
   Genes: ATP11A or ATP11C
   Evidence: PMID 25947375

2632. Transport of 1-Oleoylglycerophosphoethanolamine (Delta 9), Vescicular, EC 3.6.3.1
   1-Oleoylglycerophosphoethanolamine (Delta 9) [extracellular space] → 1-Oleoylglycerophosphoethanolamine (Delta 9) [cytosol]
   Evidence: PMID 10856719
   Note: vescicular transport of phospholipids into the cell

2633. Transport of 1-Palmitoylglycerophosphocholine, EC 3.6.3.44, 3.6.3.1
   H2O [cytosol] + ATP [cytosol] + 1-Palmitoylglycerophosphocholine [cytosol] → H+ [cytosol] + ADP [cytosol] + Orthophosphate [cytosol] + 1-Palmitoylglycerophosphocholine [extracellular space]
   Genes: ABCB4 or ABCA1 or ATP8B1 or ATP8B2 or ATP10A
   Evidence: PMID 9070263, 11355874, 25947375

2634. Transport of 1-Palmitoylglycerophosphocholine, Vescicular, EC 3.6.3.44, 3.6.3.1
   1-Palmitoylglycerophosphocholine [extracellular space] → 1-Palmitoylglycerophosphocholine [cytosol]
   Evidence: PMID 10856719
   Note: vescicular transport of phospholipids into the cell

2635. Transport of 1-Stearoylglycerophosphoethanolamine, EC 3.6.3.1
   H2O [cytosol] + ATP [cytosol] + 1-Stearoylglycerophosphoethanolamine [cytosol] → H+ [cytosol] + ADP [cytosol] + Orthophosphate [cytosol] + 1-Stearoylglycerophosphoethanolamine [extracellular space]
   Genes: ATP11A or ATP11C
   Evidence: PMID 25947375

2636. Transport of 1-Stearoylglycerophosphoethanolamine, Vescicular, EC 3.6.3.1
   1-Stearoylglycerophosphoethanolamine [extracellular space] → 1-Stearoylglycerophosphoethanolamine [cytosol]
   Evidence: PMID 10856719
   Note: vescicular transport of phospholipids into the cell

2637. Facilitated Diffusion via Aquaporin into Extracellular Space, EC 3.6.3.44
   Methylammonium [cytosol] ⇌ Methylammonium [extracellular space]
   Genes: AQP8
   Evidence: PMID 15948717
   Note: AQP8 is permeable to ammonium analogues (formamide and methylammonium)

2638. Transport via Proton Antiport (Ammonium Transporter Rh Type C Or Type B) into Extracellular Space
   H+ [cytosol] + Methylammonium [extracellular space] ⇌ H+ [extracellular space] + Methylammonium [cytosol]
   Genes: RHBG or RHCG
   Note: probably same transporters as NH4+

2639. Transport by Atb Binding Cassette Transporter ABCc2 into Extracellular Space, EC 3.6.3.44
   H2O [cytosol] + ATP [cytosol] + Coproporphyrin I [cytosol] → H+ [cytosol] + ADP [cytosol] + Orthophosphate [cytosol] + Coproporphyrin I [extracellular space]
   Genes: ABCC2
   Evidence: PMID 19656454
   Note: evidence in hepatocytes (canalicular membrane), excretion into bile (same carrier for coproporphyrin I and III but with higher affinity for coproporphyrin I)

2640. Transport by OATP1B Carriers into Extracellular Space
   Bicarbonate [cytosol] + Coproporphyrin I [extracellular space] → Bicarbonate [extracellular space] + Coproporphyrin I [cytosol]
   Genes: SLCO1B1 or SLCO1B3
   Evidence: PMID 26383540
   Note: in hepatocytes, uptake only

2641. Passive Diffusion into Extracellular Space
   Coproporphyrin I [cytosol] → Coproporphyrin I [extracellular space]
   Evidence: PMID 5080415
   Note: evidence in hepatocytes (basolateral membrane), passive excretion into urine of the fraction that is not excreted into bile

2642. Transport by OATP1B Carriers into Extracellular Space, EC 3.6.3.44
   Bicarbonate [cytosol] + Coproporphyrin Iii [extracellular space] → Bicarbonate [extracellular space] + Coproporphyrin Iii [cytosol]
   Genes: SLCO1B1 or SLCO1B3 or SLCO2B1
   Evidence: PMID 26383540
   Note: evidence in hepatocytes, uptake only

2643. Transport by Atb Binding Cassette Transporter ABCc2 into Extracellular Space
   H2O [cytosol] + ATP [cytosol] + Coproporphyrin Iii [cytosol] → H+ [cytosol] + ADP [cytosol] + Orthophosphate [cytosol] + Coproporphyrin Iii [extracellular space]
   Genes: ABCC2 or ABCB6
   Evidence: PMID 19656454, 25573285
   Note: evidence in hepatocytes (canalicular membrane), excretion into bile (same carrier for coproporphyrin I and III but with higher affinity for coproporphyrin I). Evidence in gastric cells

2644. Passive Diffusion into Extracellular Space
   Coproporphyrin Iii [cytosol] → Coproporphyrin Iii [extracellular space]
   Evidence: PMID 5080415
   Note: evidence in hepatocytes (basolateral membrane), passive excretion into urine of the fraction that is not excreted into bile

2645. Uptake via Octn2 Transporter into Extracellular Space
   Sodium [extracellular space] + Trans-Hexadec-2-Enoyl Carnitine [extracellular space] → Sodium [cytosol] + Trans-Hexadec-2-Enoyl Carnitine [cytosol]
   Genes: SLC22A5 or SLC1A5
   Evidence: PMID 9685390, 11306651
   Note: evidenced for carnitine and acetyl carnitine. evidenced in mouse colon, for carnitine, propionylcarnitine and acetylcarnitine

2646. Passive Diffusion into Extracellular Space
   Trans-Hexadec-2-Enoyl Carnitine [cytosol] ⇌ Trans-Hexadec-2-Enoyl Carnitine [extracellular space]
   Evidence: PMID 26037250
   Note: possible for acylcarnitine in various tissues

2647. HMR 9581
   Guanidine [cytosol] ⇌ Guanidine [extracellular space]
   Genes: SLC22A3 or SLC22A1

2648. HMR 9582
   H+ [extracellular space] + Guanidine [extracellular space] → H+ [cytosol] + Guanidine [cytosol]
   Genes: SLC47A1 or SLC47A2

2649. HMR 9583
   Metformin [cytosol] ⇌ Metformin [extracellular space]
   Genes: SLC22A2 or SLC22A1

2650. HMR 9584
   H+ [extracellular space] + Metformin [extracellular space] → H+ [cytosol] + Metformin [cytosol]
   Genes: SLC47A1 or SLC47A2

2651. HMR 9612
   Sodium [extracellular space] + Serotonin [extracellular space] → Sodium [cytosol] + Serotonin [cytosol]

Boundary reactions, extracellular space, both ways: 5Alpha-Cholest-7-En-3Beta-Ol.